Exchange/demand reaction in Bacteroides sp. 1_1_30
Subsystem of AGORA 1.03 Bacteroides sp. 1_1_30, a genome-scale metabolic model of Bacteroides sp. 1_1_30. It holds 108 reactions and 107 genes.

1. Demand for ATP, Cytosolic
   ATP + Water -> ADP + proton + hydrogenphosphate  (cytosol)

2. exchange reaction for Pyridoxamine
   Pyridoxamine <->  (extracellular space)
   Genes: 457387.3.peg.3774

3. exchange reaction for Pyridoxal
   Pyridoxal <->  (extracellular space)
   Genes: 457387.3.peg.3774

4. exchange reaction for Pyridoxine
   Pyridoxine <->  (extracellular space)
   Genes: 457387.3.peg.3774

5. DNA replication
   -> DNA replication  (cytosol)
   Genes: (457387.3.peg.109 and 457387.3.peg.1100 and 457387.3.peg.1493 and 457387.3.peg.1894 and 457387.3.peg.2148 and 457387.3.peg.2341 and 457387.3.peg.2421 and 457387.3.peg.2520 and 457387.3.peg.253 and 457387.3.peg.260 and 457387.3.peg.2629 and 457387.3.peg.266 and 457387.3.peg.3046 and 457387.3.peg.3307 and 457387.3.peg.365 and 457387.3.peg.4111 and 457387.3.peg.4637 and 457387.3.peg.4798 and 457387.3.peg.5079 and 457387.3.peg.5194 and 457387.3.peg.5207 and 457387.3.peg.5267 and 457387.3.peg.5292 and 457387.3.peg.932) or (457387.3.peg.1100 and 457387.3.peg.2148 and 457387.3.peg.2341 and 457387.3.peg.2520 and 457387.3.peg.253 and 457387.3.peg.260 and 457387.3.peg.2629 and 457387.3.peg.266 and 457387.3.peg.3046 and 457387.3.peg.3191 and 457387.3.peg.3192 and 457387.3.peg.3307 and 457387.3.peg.4111 and 457387.3.peg.4637 and 457387.3.peg.4833 and 457387.3.peg.5079 and 457387.3.peg.5194 and 457387.3.peg.932)

6. Protein biosynthesis
   -> Protein biosynthesis  (cytosol)
   Genes: 457387.3.peg.1080 and 457387.3.peg.1081 and 457387.3.peg.1082 and 457387.3.peg.1127 and 457387.3.peg.1438 and 457387.3.peg.1594 and 457387.3.peg.1761 and 457387.3.peg.1826 and 457387.3.peg.1834 and 457387.3.peg.184 and 457387.3.peg.1848 and 457387.3.peg.1849 and 457387.3.peg.1850 and 457387.3.peg.1935 and 457387.3.peg.1987 and 457387.3.peg.2193 and 457387.3.peg.232 and 457387.3.peg.2337 and 457387.3.peg.2428 and 457387.3.peg.2521 and 457387.3.peg.2734 and 457387.3.peg.283 and 457387.3.peg.284 and 457387.3.peg.295 and 457387.3.peg.3343 and 457387.3.peg.3656 and 457387.3.peg.3658 and 457387.3.peg.4013 and 457387.3.peg.4206 and 457387.3.peg.4315 and 457387.3.peg.4341 and 457387.3.peg.4423 and 457387.3.peg.4537 and 457387.3.peg.4706 and 457387.3.peg.4999 and 457387.3.peg.5000 and 457387.3.peg.5001 and 457387.3.peg.5083 and 457387.3.peg.5087 and 457387.3.peg.5094 and 457387.3.peg.5095 and 457387.3.peg.5096 and 457387.3.peg.5100 and 457387.3.peg.5101 and 457387.3.peg.5103 and 457387.3.peg.5104 and 457387.3.peg.5105 and 457387.3.peg.5106 and 457387.3.peg.5107 and 457387.3.peg.5108 and 457387.3.peg.5109 and 457387.3.peg.5110 and 457387.3.peg.5111 and 457387.3.peg.5112 and 457387.3.peg.5113 and 457387.3.peg.5114 and 457387.3.peg.5115 and 457387.3.peg.5116 and 457387.3.peg.5117 and 457387.3.peg.5118 and 457387.3.peg.5119 and 457387.3.peg.5120 and 457387.3.peg.5121 and 457387.3.peg.5122 and 457387.3.peg.5123 and 457387.3.peg.5127 and 457387.3.peg.5128 and 457387.3.peg.5129 and 457387.3.peg.5131 and 457387.3.peg.745

7. RNA transcription
   -> RNA transcription  (cytosol)
   Genes: 457387.3.peg.1269 and 457387.3.peg.1592 and 457387.3.peg.2501 and 457387.3.peg.259 and 457387.3.peg.2889 and 457387.3.peg.2989 and 457387.3.peg.5097 and 457387.3.peg.5098 and 457387.3.peg.5130

Boundary reactions, cytosol, leaves the system: 4-Hydroxy-benzyl alcohol; S-Adenosyl-4-methylthio-2-oxobutanoate; Biotin; 5-Deoxyadenosine; Protoheme.

Boundary reactions, extracellular space, both ways: 2-Oxobutanoate; 4-hydroxybenzoate; 7-Dehydrochenodeoxycholate; 3alpha,12alpha-Dihydroxy-7-oxo-5beta-cholanate; chenodeoxycholate; acetate; N-acetyl-D-glucosamine; Adenosylcobalamin; L-alanine; L-alanyl-L-histidine; L-arabinose; Arabinotriose; L-argininium(1+); Arsenobetaine; L-asparagine; Biotin; calcium(2+); Cob(I)alamin; Cob(II)alamin; Cadmium; Cholate; N,N-diacetylchitobiose; Citrate; Chloride; carbon dioxide; Co2+; chromate; crotonobetaine; Cu2+; laurate; glycochenodeoxycholate; dTTP; Fe2+; Fe3+; Formate; galactitol; D-Galacturonate; gamma-butyrobetaine; glycolaldehyde; glycocholate; D-glucuronate; Glycine; glycine betaine; Glycerol 3-phosphate; proton; Hydrogen; Water; Hexadecanoate (n-C16:0); Hg2+; L-histidine; Indole; Isobutyrate, 2-Methylpropanoate; Isocaproate; Isovalerate, 3-Methylbutanoate; potassium; (R)-lactate; (S)-lactate; L-leucine; L-lysinium(1+); L-methionine; L-methionyl-L-alanine; magnesium; Mn2+; Sodium; Nicotinate; Ammonium; Nitrite; O2; octadecanoate (n-C18:0); Ornithine; Lead; Protoheme; hydrogenphosphate; propionate; Diphosphate; L-proline; Putrescine; Riboflavin; L-Rhamnose; L-serine; sulfate; Spermidine; Succinate; Taurine; taurocholate; taurochenodeoxycholate; L-threonine; tetradecanoate (n-C14:0); uracil; Urea; L-valine; Xanthine; aldehydo-D-xylose; Zinc.

Boundary reactions, cytosol, both ways: Produced biomass; Sulfur.

Genes: 457387.3.peg.3774, 457387.3.peg.109, 457387.3.peg.1100, 457387.3.peg.1493, 457387.3.peg.1894, 457387.3.peg.2148, 457387.3.peg.2341, 457387.3.peg.2421, 457387.3.peg.2520, 457387.3.peg.253, 457387.3.peg.260, 457387.3.peg.2629, 457387.3.peg.266, 457387.3.peg.3046, 457387.3.peg.3307, 457387.3.peg.365, 457387.3.peg.4111, 457387.3.peg.4637, 457387.3.peg.4798, 457387.3.peg.5079, 457387.3.peg.5194, 457387.3.peg.5207, 457387.3.peg.5267, 457387.3.peg.5292, 457387.3.peg.932, 457387.3.peg.3191, 457387.3.peg.3192, 457387.3.peg.4833, 457387.3.peg.1080, 457387.3.peg.1081, 457387.3.peg.1082, 457387.3.peg.1127, 457387.3.peg.1438, 457387.3.peg.1594, 457387.3.peg.1761, 457387.3.peg.1826, 457387.3.peg.1834, 457387.3.peg.184, 457387.3.peg.1848, 457387.3.peg.1849, 457387.3.peg.1850, 457387.3.peg.1935, 457387.3.peg.1987, 457387.3.peg.2193, 457387.3.peg.232, 457387.3.peg.2337, 457387.3.peg.2428, 457387.3.peg.2521, 457387.3.peg.2734, 457387.3.peg.283, 457387.3.peg.284, 457387.3.peg.295, 457387.3.peg.3343, 457387.3.peg.3656, 457387.3.peg.3658, 457387.3.peg.4013, 457387.3.peg.4206, 457387.3.peg.4315, 457387.3.peg.4341, 457387.3.peg.4423, 457387.3.peg.4537, 457387.3.peg.4706, 457387.3.peg.4999, 457387.3.peg.5000, 457387.3.peg.5001, 457387.3.peg.5083, 457387.3.peg.5087, 457387.3.peg.5094, 457387.3.peg.5095, 457387.3.peg.5096, 457387.3.peg.5100, 457387.3.peg.5101, 457387.3.peg.5103, 457387.3.peg.5104, 457387.3.peg.5105, 457387.3.peg.5106, 457387.3.peg.5107, 457387.3.peg.5108, 457387.3.peg.5109, 457387.3.peg.5110, 457387.3.peg.5111, 457387.3.peg.5112, 457387.3.peg.5113, 457387.3.peg.5114, 457387.3.peg.5115, 457387.3.peg.5116, 457387.3.peg.5117, 457387.3.peg.5118, 457387.3.peg.5119, 457387.3.peg.5120, 457387.3.peg.5121, 457387.3.peg.5122, 457387.3.peg.5123, 457387.3.peg.5127, 457387.3.peg.5128, 457387.3.peg.5129, 457387.3.peg.5131, 457387.3.peg.745, 457387.3.peg.1269, 457387.3.peg.1592, 457387.3.peg.2501, 457387.3.peg.259, 457387.3.peg.2889, 457387.3.peg.2989, 457387.3.peg.5097, 457387.3.peg.5098, 457387.3.peg.5130